Folate metabolism in Homo sapiens
Subsystem of blankName (saracardoso/Metabolic_Models), a genome-scale metabolic model of Homo sapiens. It holds 62 reactions and 18 genes.

1. MAR03925, EC 1.5.1.34
   dihydrobiopterin + H+ + NADH <-> NAD+ + tetrahydrobiopterin  (cytosol)
   Genes: QDPR
   Evidence: PMID 7317032
   KEGG R01793; MetaNetX MNXR107172, MNXR97436

2. MAR04654, EC 1.5.1.3
   folate + NADH <-> dihydrofolate + NAD+  (cytosol)
   Genes: DHFR2 or DHFR
   Evidence: PMID 15153070, 1631094, 6882460
   KEGG R02235; MetaNetX MNXR97399

3. MAR04332, EC 1.5.1.3
   dihydrofolate + H+ + NADH <-> NAD+ + THF  (cytosol)
   Genes: DHFR2 or DHFR
   Evidence: PMID 15153070, 1631094, 6882460
   KEGG R00936; MetaNetX MNXR97402

4. MAR03972
   formaldehyde + THF -> 5,10-methylene-THF + H2O  (cytosol)
   KEGG R09093 Closed in the default model.

5. MAR04446, EC 1.5.1.20
   5,10-methylene-THF + 2 H+ + NADPH -> 5-methyl-THF + NADP+  (cytosol)
   Genes: MTHFR
   Evidence: PMID 7920641
   KEGG R01224; MetaNetX MNXR101752

6. MAR04448, EC 1.5.1.20
   5,10-methylene-THF + 2 H+ + NADH -> 5-methyl-THF + NAD+  (cytosol)
   Genes: MTHFR
   Evidence: PMID 1119805, 2383427
   KEGG R07168; MetaNetX MNXR101751

7. MAR04333, EC 1.5.1.3
   dihydrofolate + H+ + NADPH <-> NADP+ + THF  (cytosol)
   Genes: DHFR2 or DHFR
   Evidence: PMID 15153070, 16171773, 1631094, 6882460, 962851
   KEGG R00939; MetaNetX MNXR97401

8. MAR04338, EC 3.5.4.9, 6.3.4.3
   ATP + formate + THF -> 10-formyl-THF + ADP + Pi  (cytosol)
   Genes: MTHFD1
   Evidence: PMID 12024029, 16171773, 3053686
   KEGG R00943; MetaNetX MNXR99672 Closed in the default model.

9. MAR04336, EC 1.5.1.6
   10-formyl-THF + H2O + NADP+ -> CO2 + H+ + NADPH + THF  (cytosol)
   Genes: ALDH1L2 or ALDH1L1
   Evidence: PMID 10204077, 12065246, 2733692, 3196754
   KEGG R00941; MetaNetX MNXR99670 Closed in the default model.

10. MAR08108, EC 6.3.2.17
   4 ATP + 4 glutamate + THF -> 4 ADP + 4 H+ + pentaglutamyl-folate(THF) + 4 Pi  (cytosol)
   Genes: FPGS
   MetaNetX MNXR99625 Closed in the default model.

11. MAR08109, EC 6.3.2.17
   ATP + glutamate + pentaglutamyl-folate(THF) -> ADP + H+ + hexaglutamyl-folate(THF) + Pi  (cytosol)
   Genes: FPGS
   MetaNetX MNXR99626 Closed in the default model.

12. MAR08110, EC 6.3.2.17
   ATP + glutamate + hexaglutamyl-folate(THF) -> ADP + H+ + heptaglutamyl-folate(THF) + Pi  (cytosol)
   Genes: FPGS
   MetaNetX MNXR99627 Closed in the default model.

13. MAR04503, EC 3.5.4.9
   10-formyl-THF + H+ <-> 5,10-methenyl-THF + H2O  (cytosol)
   Genes: MTHFD1
   Evidence: PMID 12937168, 16171773, 3053686
   KEGG R01655; MetaNetX MNXR101748

14. MAR03929, EC 4.3.1.4
   5,10-methenyl-THF + NH3 -> 5-formiminotetrahydrofolate + H+  (cytosol)
   Genes: FTCD
   Evidence: PMID 10673422, 10773664, 14697341, 15272307, 7050870
   KEGG R02302; MetaNetX MNXR99667 Closed in the default model.

15. MAR04442, EC 1.5.1.5
   5,10-methenyl-THF + NADPH -> 5,10-methylene-THF + NADP+  (cytosol)
   Genes: MTHFD1
   Evidence: PMID 12937168, 14597174, 15033905, 16171773, 23838, 3053686, 8218174
   KEGG R01220; MetaNetX MNXR101749 Closed in the default model.

16. MAR08144, EC 1.5.1.5
   5,10-methenyl-THF + NADH -> 5,10-methylene-THF + NAD+  (cytosol)
   Genes: MTHFD1
   KEGG R01218; MetaNetX MNXR101750 Closed in the default model.

17. MAR07908, EC 6.3.2.17
   10-formyl-THF + 4 ATP + 4 glutamate -> 10-formyl-THF-glu(5) + 4 ADP + 4 H+ + 4 Pi  (cytosol)
   Genes: FPGS
   KEGG R01654; MetaNetX MNXR99631 Closed in the default model.

18. MAR07910, EC 6.3.2.17
   10-formyl-THF-glu(5) + ATP + glutamate -> 10-formyl-THF-glu(6) + ADP + H+ + Pi  (cytosol)
   Genes: FPGS
   MetaNetX MNXR99632 Closed in the default model.

19. MAR07912, EC 6.3.2.17
   10-formyl-THF-glu(6) + ATP + glutamate -> 10-formyl-THF-glu(7) + ADP + H+ + Pi  (cytosol)
   Genes: FPGS
   MetaNetX MNXR99624 Closed in the default model.

20. MAR04655, EC 1.5.1.3
   folate + NADPH <-> dihydrofolate + NADP+  (cytosol)
   Genes: DHFR2 or DHFR
   Evidence: PMID 15153070, 16171773, 1631094, 4396284, 6882460, 962851
   KEGG R02236; MetaNetX MNXR97400

21. MAR08105, EC 6.3.2.17
   4 ATP + dihydrofolate + 4 glutamate -> 4 ADP + 4 H+ + pentaglutamyl-folate(DHF) + 4 Pi  (cytosol)
   Genes: FPGS
   MetaNetX MNXR99628 Closed in the default model.

22. MAR08106, EC 6.3.2.17
   ATP + glutamate + pentaglutamyl-folate(DHF) -> ADP + H+ + hexaglutamyl-folate(DHF) + Pi  (cytosol)
   Genes: FPGS
   MetaNetX MNXR99629 Closed in the default model.

23. MAR08107, EC 6.3.2.17
   ATP + glutamate + hexaglutamyl-folate(DHF) -> ADP + H+ + heptaglutamyl-folate(DHF) + Pi  (cytosol)
   Genes: FPGS
   MetaNetX MNXR99630 Closed in the default model.

24. MAR04656, EC 1.5.1.3
   folate + NADPH -> dihydrofolate + NADP+  (mitochondria)
   Genes: DHFR2 or DHFR
   Evidence: PMID 15153070, 16171773, 1631094, 4396284, 6882460, 962851
   KEGG R02236; MetaNetX MNXR97400

25. MAR04335, EC 1.5.1.3
   dihydrofolate + H+ + NADPH <-> NADP+ + THF  (mitochondria)
   Genes: DHFR2 or DHFR
   Evidence: PMID 15153070, 16171773, 1631094, 6882460, 962851
   KEGG R00939; MetaNetX MNXR97401

26. MAR03923, EC 1.8.1.4, 2.1.2.10
   glycine + NAD+ + THF -> 5,10-methylene-THF + CO2 + H+ + NADH + NH3  (mitochondria)
   Genes: DLD and GCSH and AMT and GLDC
   Evidence: PMID 7916605
   KEGG R01221; MetaNetX MNXR100330

27. MAR04440, EC 1.5.1.15
   5,10-methenyl-THF + NADH <-> 5,10-methylene-THF + NAD+  (mitochondria)
   Genes: MTHFD2 or MTHFD2L
   Evidence: PMID 12024029, 1392622, 16171773, 3258307, 8218174
   KEGG R01218; MetaNetX MNXR101750

28. MAR04340, EC 3.5.4.9, 6.3.4.3
   ATP + formate + THF -> 10-formyl-THF + ADP + Pi  (mitochondria)
   Genes: MTHFD2 or MTHFD1L or MTHFD2L
   Evidence: PMID 12024029, 16171773, 3053686
   KEGG R00943; MetaNetX MNXR99672 Closed in the default model.

29. MAR04505, EC 3.5.4.9
   10-formyl-THF + H+ <-> 5,10-methenyl-THF + H2O  (mitochondria)
   Genes: MTHFD2 or MTHFD1L or MTHFD2L
   Evidence: PMID 12937168, 16171773, 3053686
   KEGG R01655; MetaNetX MNXR101748

30. MAR04444, EC 1.5.1.5
   5,10-methenyl-THF + NADPH -> 5,10-methylene-THF + NADP+  (mitochondria)
   Genes: MTHFD2 or MTHFD1 or MTHFD1L
   Evidence: PMID 12937168, 14597174, 15033905, 16171773, 23838, 3053686, 8218174
   KEGG R01220; MetaNetX MNXR101749 Closed in the default model.

31. MAR04665, EC 2.1.2.10
   5,10-methenyl-THF + H2O -> 5-formyl-THF + H+  (mitochondria)
   Genes: DLD and GCSH and AMT and GLDC
   Evidence: PMID 7916605
   KEGG R02300; MetaNetX MNXR99614

32. MAR04666, EC 6.3.3.2
   5-formyl-THF + ATP -> 5,10-methenyl-THF + ADP + Pi  (mitochondria)
   Genes: MTHFS
   Evidence: PMID 12207015, 12764149, 8522195
   KEGG R02301; MetaNetX MNXR99668

33. MAR07909, EC 6.3.2.17
   10-formyl-THF + 4 ATP + 4 glutamate -> 10-formyl-THF-glu(5) + 4 ADP + 4 H+ + 4 Pi  (mitochondria)
   Genes: FPGS
   KEGG R01654; MetaNetX MNXR99631

34. MAR07911, EC 6.3.2.17
   10-formyl-THF-glu(5) + ATP + glutamate -> 10-formyl-THF-glu(6) + ADP + H+ + Pi  (mitochondria)
   Genes: FPGS
   MetaNetX MNXR99632

35. MAR07913, EC 6.3.2.17
   10-formyl-THF-glu(6) + ATP + glutamate -> 10-formyl-THF-glu(7) + ADP + H+ + Pi  (mitochondria)
   Genes: FPGS
   MetaNetX MNXR99646

36. MAR08115, EC 6.3.2.17
   4 ATP + 4 glutamate + THF -> 4 ADP + 4 H+ + pentaglutamyl-folate(THF) + 4 Pi  (mitochondria)
   Genes: FPGS
   MetaNetX MNXR99646

37. MAR08116, EC 6.3.2.17
   ATP + glutamate + pentaglutamyl-folate(THF) -> ADP + H+ + hexaglutamyl-folate(THF) + Pi  (mitochondria)
   Genes: FPGS
   MetaNetX MNXR99626

38. MAR08117, EC 6.3.2.17
   ATP + glutamate + hexaglutamyl-folate(THF) -> ADP + H+ + heptaglutamyl-folate(THF) + Pi  (mitochondria)
   Genes: FPGS
   MetaNetX MNXR99627

39. MAR08112, EC 6.3.2.17
   4 ATP + dihydrofolate + 4 glutamate -> 4 ADP + 4 H+ + pentaglutamyl-folate(DHF) + 4 Pi  (mitochondria)
   Genes: FPGS
   MetaNetX MNXR99628

40. MAR08113, EC 6.3.2.17
   ATP + glutamate + pentaglutamyl-folate(DHF) -> ADP + H+ + hexaglutamyl-folate(DHF) + Pi  (mitochondria)
   Genes: FPGS
   MetaNetX MNXR99629

41. MAR08114, EC 6.3.2.17
   ATP + glutamate + hexaglutamyl-folate(DHF) -> ADP + H+ + heptaglutamyl-folate(DHF) + Pi  (mitochondria)
   Genes: FPGS
   MetaNetX MNXR99630

42. MAR09726, EC 2.1.2.5
   5-formyl-THF + glutamate -> H+ + THF + N-formyl-L-glutamate  (cytosol)
   Genes: FTCD
   KEGG R03189; MetaNetX MNXR100282 Closed in the default model.

43. MAR07922, EC 3.4.19.9
   10-formyl-THF-glu(7) + H2O -> 10-formyl-THF-glu(6) + glutamate  (extracellular)
   Genes: GGH

44. MAR07921, EC 3.4.19.9
   10-formyl-THF-glu(6) + H2O -> 10-formyl-THF-glu(5) + glutamate  (extracellular)
   Genes: GGH

45. MAR07920, EC 3.4.19.9
   10-formyl-THF-glu(5) + 4 H2O -> 10-formyl-THF + 4 glutamate  (extracellular)
   Genes: GGH

46. MAR07925, EC 3.4.19.9
   10-formyl-THF-glu(7) + H2O -> 10-formyl-THF-glu(6) + glutamate  (lysosome)
   Genes: GGH

47. MAR07919, EC 3.4.19.9
   10-formyl-THF-glu(6) + H2O -> 10-formyl-THF-glu(5) + glutamate  (lysosome)
   Genes: GGH

48. MAR07916, EC 3.4.19.9
   10-formyl-THF-glu(5) + 4 H2O -> 10-formyl-THF + 4 glutamate  (lysosome)
   Genes: GGH

49. MAR08139, EC 3.4.19.9
   H2O + heptaglutamyl-folate(DHF) -> glutamate + hexaglutamyl-folate(DHF)  (extracellular)
   Genes: GGH

50. MAR08135, EC 3.4.19.9
   H2O + hexaglutamyl-folate(DHF) -> glutamate + pentaglutamyl-folate(DHF)  (extracellular)
   Genes: GGH

51. MAR08129, EC 3.4.19.9
   4 H2O + pentaglutamyl-folate(DHF) -> dihydrofolate + 4 glutamate  (extracellular)
   Genes: GGH

52. MAR08140, EC 3.4.19.9
   H2O + heptaglutamyl-folate(DHF) -> glutamate + hexaglutamyl-folate(DHF)  (lysosome)
   Genes: GGH

53. MAR08136, EC 3.4.19.9
   H2O + hexaglutamyl-folate(DHF) -> glutamate + pentaglutamyl-folate(DHF)  (lysosome)
   Genes: GGH

54. MAR08130, EC 3.4.19.9
   4 H2O + pentaglutamyl-folate(DHF) -> dihydrofolate + 4 glutamate  (lysosome)
   Genes: GGH

55. MAR08141, EC 3.4.19.9
   H2O + heptaglutamyl-folate(THF) -> glutamate + hexaglutamyl-folate(THF)  (extracellular)
   Genes: GGH

56. MAR08137, EC 3.4.19.9
   H2O + hexaglutamyl-folate(THF) -> glutamate + pentaglutamyl-folate(THF)  (extracellular)
   Genes: GGH

57. MAR08132, EC 3.4.19.9
   4 H2O + pentaglutamyl-folate(THF) -> 4 glutamate + THF  (extracellular)
   Genes: GGH
   KEGG R04242

58. MAR08142, EC 3.4.19.9
   H2O + heptaglutamyl-folate(THF) -> glutamate + hexaglutamyl-folate(THF)  (lysosome)
   Genes: GGH

59. MAR08138, EC 3.4.19.9
   H2O + hexaglutamyl-folate(THF) -> glutamate + pentaglutamyl-folate(THF)  (lysosome)
   Genes: GGH

60. MAR08133, EC 3.4.19.9
   4 H2O + pentaglutamyl-folate(THF) -> 4 glutamate + THF  (lysosome)
   Genes: GGH
   KEGG R04242

61. MAR08143, EC 6.3.3.2
   5-formyl-THF + ATP -> 5,10-methenyl-THF + ADP + Pi  (cytosol)
   Genes: MTHFS
   KEGG R02301; MetaNetX MNXR99672

62. MAR08758, EC 1.5.1.6
   formate + NAD+ -> CO2 + NADH  (cytosol)
   Genes: ALDH1L2 or ALDH1L1
   Rhea 15986, 15985; KEGG R00519; MetaNetX MNXR99501 Closed in the default model.